1796635.16 (emmamglass/ProbioticsAndWomensHealth): Nicotinate and nicotinamide metabolism
Organism: Longicatena caecimuris
16 reactions and 18 genes.
The model file names no subsystems; reactions are grouped by the subsystem or pathway that their identifiers have in BiGG, VMH, KEGG or MetaCyc, so a group may be only a fragment of its pathway.
The model names genes by KEGG entries, such as erb:A4V01_01805. These are probably homologs, not this organism's own genes.

1. Rxnbwi-19.X, EC 2.7.1.23
   ATP + NAD <=> NADP + ADP + H+  (cytosol)
   Genes: erb:A4V01_01805

2. NAD diphosphatase, EC 3.6.1.22, 3.6.1.9
   H2O + NAD => AMP + 2 H+ + Nicotinamide ribonucleotide  (cytosol)
   Genes: pmuc:ING2E5A_2393 or erb:A4V01_03625

3. Atp:Nicotinamide-Nucleotide Adenylyltransferase, Nucleus, EC 2.7.7.1, 2.7.7.18
   Nicotinamide ribonucleotide + ATP <=> NAD + PPi  (cytosol)
   Genes: aarg:Aargi30884_07850 or mul:MUL_3692 or smf:Smon_0517

4. ATP:N-ribosylnicotinamide 5'-phosphotransferase, EC 2.7.1.22
   ATP + N-Ribosylnicotinamide <=> ADP + H+ + Nicotinamide ribonucleotide  (cytosol)
   Genes: smf:Smon_0517

5. Nicotinamide-D-ribonucleotide amidohydrolase, EC 3.5.1.42
   H2O + Nicotinamide ribonucleotide <=> NH3 + Nicotinate ribonucleotide  (cytosol)
   Genes: erb:A4V01_11575

6. Atp:Nicotinamide-Nucleotide Adenylyltransferase, Nucleus, EC 2.7.7.1, 2.7.7.18
   Nicotinate ribonucleotide + ATP => PPi + Deamido-NAD  (cytosol)
   Genes: aarg:Aargi30884_07850 or mul:MUL_3692 or smf:Smon_0517

7. Nad(+) Synthase (Glutamine-Hydrolysing), EC 6.3.5.1
   Deamido-NAD + H2O + ATP + L-Glutamine => NAD + PPi + AMP + L-Glutamate + 2 H+  (cytosol)
   Genes: erb:A4V01_08440

8. Deamino-NAD+ nucleotidohydrolase, EC 3.6.1.22, 3.6.1.9
   H2O + Deamido-NAD <=> AMP + 2 H+ + Nicotinate ribonucleotide  (cytosol)
   Genes: pmuc:ING2E5A_2393 or erb:A4V01_03625

9. Nicotinate Phosphoribosyltransferase, EC 2.4.2.11
   PPi + Nicotinate ribonucleotide <=> PRPP + Niacin  (cytosol)
   Genes: aarg:Aargi30884_02620 or aaxa:NCTC10138_01451

10. Nicotinamidase, EC 3.5.1.19, 3.5.1.4
   H2O + Nicotinamide <=> Niacin + NH3  (cytosol)
   Genes: top:TOPB45_0407

11. Nicotinate D-ribonucleoside:orthophosphate ribosyltransferase, EC 2.4.2.1
   Nicotinate D-ribonucleoside + Phosphate <=> H+ + Niacin + Ribose 1-phosphate  (cytosol)
   Genes: ciu:G4D55_05720 or aarg:Aargi30884_26290 or ols:Olsu_1422

12. N-Ribosylnicotinamide:orthophosphate ribosyltransferase, EC 2.4.2.1
   Phosphate + N-Ribosylnicotinamide <=> H+ + Nicotinamide + Ribose 1-phosphate  (cytosol)
   Genes: ciu:G4D55_05720 or aarg:Aargi30884_26290 or ols:Olsu_1422

13. Nicotinate D-ribonucleotide phosphohydrolase, EC 3.1.3.5
   H2O + Nicotinate ribonucleotide => Phosphate + Nicotinate D-ribonucleoside  (cytosol)
   Genes: aarg:Aargi30884_05360 or bih:BIP78_1623

14. Nicotinamide ribonucleotide phosphohydrolase, EC 3.1.3.5
   H2O + Nicotinamide ribonucleotide <=> Phosphate + N-Ribosylnicotinamide  (cytosol)
   Genes: aarg:Aargi30884_05360 or bih:BIP78_1623

15. N-ribosylnicotinamide ribohydrolase, EC 3.2.2.-, 3.2.2.1
   N-Ribosylnicotinamide + H2O => Nicotinamide + beta-D-Ribofuranose + H+  (cytosol)
   Genes: absi:A9CBEGH2_18290

16. Quinolinate Synthase, EC 2.5.1.72
   Iminoaspartate + Glycerone-phosphate => Quinolinate + 2 H2O + Phosphate + H+  (cytosol)
   Genes: saga:M5M_19155